Cardiolipin Biosynthesis CL(a-13:0/a-13:0/a-17:0/i-12:0) (SMP0043703, PW044607)

Organism: Homo sapiens
Category: Disease

Summary
Cardiolipin (CL) is an important component of the inner mitochondrial membrane where it constitutes about 20% of the total lipid composition. It is essential for the optimal function of numerous enzymes that are involved in mitochondrial energy metabolism. (Wikipedia) Cardiolipin biosynthesis occurs mainly in the mitochondria, but there also exists an alternative synthesis route for CDP-diacylglycerol that takes place in the endoplasmic reticulum. This second route may supplement this pathway. All membrane-localized enzymes are coloured dark green in the image. First, dihydroxyacetone phosphate (or glycerone phosphate) from glycolysis is used by the cytosolic enzyme glycerol-3-phosphate dehydrogenase [NAD(+)] to synthesize sn-glycerol 3-phosphate. Second, the mitochondrial outer membrane enzyme glycerol-3-phosphate acyltransferase esterifies an acyl-group to the sn-1 position of sn-glycerol 3-phosphate to form 1-acyl-sn-glycerol 3-phosphate (lysophosphatidic acid or LPA). Third, the enzyme 1-acyl-sn-glycerol-3-phosphate acyltransferase converts LPA into phosphatidic acid (PA or 1,2-diacyl-sn-glycerol 3-phosphate) by esterifying an acyl-group to the sn-2 position of the glycerol backbone. PA is then transferred to the inner mitochondrial membrane to continue cardiolipin synthesis. Fourth, magnesium-dependent phosphatidate cytidylyltransferase catalyzes the conversion of PA into CDP-diacylglycerol. Fifth, CDP-diacylglycerol--glycerol-3-phosphate 3-phosphatidyltransferase synthesizes phosphatidylglycerophosphate (PGP). Sixth, phosphatidylglycerophosphatase and protein-tyrosine phosphatase dephosphorylates PGP to form phosphatidylglycerol (PG). Last, cardiolipin synthase catalyzes the synthesis of cardiolipin by transferring a phosphatidyl group from a second CDP-diacylglycerol to PG. It requires a divalent metal cation cofactor. Newly synthesized cardiolipins undergo remodeling, a process carried out by the enzyme tafazzin. A mutated tafazzin gene disrupts this post-synthetic remodeling and causes Barth syndrome (BTHS), an X-linked human disease (PMID: 16973164). BTHS patients seem to lack acyl specificity and consequently, many potential cardiolipin species can exist (PMID: 16226238).

Reactions and transport
1. NADH + Dihydroxyacetone phosphate + Hydrogen Ion => NAD + Glycerol 3-phosphate; catalyst: Glycerol-3-phosphate dehydrogenase [NAD(+)], cytoplasmic (GPD1)
2. Anteisotridecanoyl-CoA + Glycerol 3-phosphate => Coenzyme A + LPA(a-13:0/0:0); catalyst: Glycerol-3-phosphate acyltransferase 1, mitochondrial (GPAM)
3. Anteisotridecanoyl-CoA + LPA(a-13:0/0:0) => Coenzyme A + PA(a-13:0/a-13:0); catalyst: 1-acyl-sn-glycerol-3-phosphate acyltransferase epsilon (AGPAT5)
4. Cytidine triphosphate + PA(a-13:0/a-13:0) => CDP-DG(a-13:0/a-13:0) + Pyrophosphate; catalyst: Phosphatidate cytidylyltransferase 2 (CDS2); EC 2.7.7.41
5. CDP-DG(a-13:0/a-13:0) + Glycerol 3-phosphate => Cytidine monophosphate + PGP(a-13:0/a-13:0); catalyst: CDP-diacylglycerol--glycerol-3-phosphate 3-phosphatidyltransferase, mitochondrial (PGS1); EC 2.7.8.5
6. Water + PGP(a-13:0/a-13:0) => Phosphate + PG(a-13:0/a-13:0); catalyst: Phosphatidylglycerophosphatase and protein-tyrosine phosphatase 1 (PTPMT1)
7. PG(a-13:0/a-13:0) + CDP-DG(a-17:0/i-12:0) => Cytidine monophosphate + CL(a-13:0/a-13:0/a-17:0/i-12:0); catalyst: Cardiolipin synthase (CRLS1)

Linked pathways
Glycolysis via Dihydroxyacetone phosphate

Proteins
Phosphatidate cytidylyltransferase 2 (CDS2, O95674); Cardiolipin synthase (CRLS1, Q9UJA2); CDP-diacylglycerol--glycerol-3-phosphate 3-phosphatidyltransferase, mitochondrial (PGS1, Q32NB8); Glycerol-3-phosphate acyltransferase 1, mitochondrial (GPAM, Q9HCL2); Glycerol-3-phosphate dehydrogenase [NAD(+)], cytoplasmic (GPD1, P21695); Phosphatidylglycerophosphatase and protein-tyrosine phosphatase 1 (PTPMT1, Q8WUK0); 1-acyl-sn-glycerol-3-phosphate acyltransferase epsilon (AGPAT5, Q9NUQ2)

Metabolites
Anteisotridecanoyl-CoA; CDP-DG(a-13:0/a-13:0); CDP-DG(a-17:0/i-12:0); CL(a-13:0/a-13:0/a-17:0/i-12:0); Coenzyme A; Cytidine monophosphate; Cytidine triphosphate; Dihydroxyacetone phosphate; Glycerol 3-phosphate; Hydrogen Ion; LPA(a-13:0/0:0); NAD; NADH; PA(a-13:0/a-13:0); PG(a-13:0/a-13:0); PGP(a-13:0/a-13:0); Phosphate; Pyrophosphate; Water

References
PMID 16678169, PMID 21173190, PMID 22409430, PMID 18238778, PMID 16460752, PMID 24549054, PMID 7772607, PMID 14702039, PMID 17974005